One subsystem of SRR9274678.asm1 (Gibbons-Lab/2021_microbiome_course_data), a genome-scale metabolic model of an organism or community that the file does not name: 3 reactions and 2 genes.
The model file names no subsystems; reactions are grouped by the subsystem or pathway that their identifiers have in BiGG, VMH, KEGG or MetaCyc, so a group may be only a fragment of its pathway.

reaction | equation | compartment | EC | gene rule | PMID
3-Aminopropanoate 2-oxoglutarate aminotransferase | 2-Oxoglutarate + Beta-Alanine <-> L-Glutamate + Malonate semialdehyde | cytosol | - | k141_61_11 | -
MSADC | H+ + Malonate semialdehyde <-> Acetaldehyde + CO2 | cytosol | - | - | -
Aspartate 4-decarboxylase | L-Aspartate + H+ -> L-Alanine + CO2 | cytosol | 4.1.1.12 | k141_79_45 | -

Genes: k141_61_11, k141_79_45

Subsystem: Alanine, aspartate and glutamate metabolism